Reactions with no subsystem in Intestinibacter bartlettii (metagenomic species pangenome msp_0621) (part 1 of 3)
Subsystem of Gut microbiome atlas model msp_0621, a genome-scale metabolic model of Intestinibacter bartlettii (metagenomic species pangenome msp_0621). It holds 457 reactions.

1. NADH:hydrogen-peroxide oxidoreductase, EC 1.11.1.1
   NADH + H2O2 + H+ -> 2 H2O + NAD  (cytosol)

2. CoA:NAD+ oxidoreductase, EC 1.8.1.14
   NADH + H+ + CoA-disulfide -> NAD + 2 CoA  (cytosol)

3. Triphosphate phosphohydrolase, EC 3.6.1.25, 3.6.1.1
   Phosphate + PPi -> H2O + Triphosphate  (cytosol)

4. ATP:polyphosphate phosphotransferase, EC 2.7.4.1
   ADP + H+ + Triphosphate -> ATP + PPi  (cytosol)

5. adenylate kinase (Inorganic triphosphate), EC 2.7.4.3
   AMP + H+ + Triphosphate <-> ADP + PPi  (cytosol)

6. S-Adenosyl-L-homocysteine aminohydrolase, EC 3.5.4.28
   NH3 + S-Inosyl-L-homocysteine -> H2O + S-Adenosyl-homocysteine + H+  (cytosol)

7. S-Adenosyl-L-methionine:uroporphyrin-III C-methyltransferase, EC 2.1.1.107
   2 S-Adenosyl-L-methionine + 2 H+ + Uroporphyrin III <-> 2 S-Adenosyl-homocysteine + Sirohydrochlorin  (cytosol)

8. S-adenosyl-L-methionine:cobalt-factor-II C20-methyltransferase, EC 2.1.1.151
   S-Adenosyl-L-methionine + Cobalt-precorrin 2 <-> S-Adenosyl-homocysteine + H+ + Cobalt-precorrin 3  (cytosol)

9. precorrin-6Y C5,15-methyltransferase (decarboxylating), EC 2.1.1.132
   2 S-Adenosyl-L-methionine + Cobalt-precorrin 6B <-> CO2 + 2 S-Adenosyl-homocysteine + H+ + Cobalt-precorrin 8  (cytosol)

10. uroporphyrinogen methyltransferase, EC 2.1.1.107
   2 S-Adenosyl-L-methionine + UroporphyrinogenIII <-> 2 S-Adenosyl-homocysteine + 4 H+ + Sirohydrochlorin  (cytosol)

11. sirohydrochlorin ferrochelatase
   Fe2+ + Sirohydrochlorin <-> 2 H+ + Siroheme  (cytosol)

12. Biomass_Bacteria
   54.613 H2O + 59.98 ATP + 0.001787 NAD + 4.5e-05 NADH + 0.000335 NADPH + 0.000112 NADP + 0.000168 CoA + 0.01128 NH3 + 0.000223 FAD + 0.000223 Pyridoxal phosphate + 0.000223 S-Adenosyl-L-methionine + 0.000279 Acetyl-CoA + 0.2557 L-Glutamate + 0.000223 Heme + 0.003008 Mn2+ + 0.5953 Glycine + 0.003008 Zn2+ + 0.4991 L-Alanine + 0.2091 GTP + 0.3334 L-Lysine + 0.2342 L-Aspartate + 0.000223 GSH + 0.00376 Sulfate + 0.2874 L-Arginine + 0.1298 CTP + 0.2557 L-Glutamine + 0.2097 L-Serine + 0.000223 TPP + 0.003008 Cu2+ + 0.1493 L-Methionine + 0.1401 UTP + 0.004512 Ca2+ + 0.05523 L-Tryptophan + 0.18 L-Phenylalanine + 0.134 L-Tyrosine + 3.1e-05 Malonyl-CoA + 9.8e-05 Succinyl-CoA + 0.08899 L-Cysteine + 0.000223 Tetrahydrofolate + 0.004512 Cl- + 0.4378 L-Leucine + 0.02481 dATP + 0.03327 Putrescine + 0.0921 L-Histidine + 0.000223 5-10-Methylenetetrahydrofolate + 0.2148 L-Proline + 0.2342 L-Asparagine + 0.003008 Co2+ + 0.4119 L-Valine + 0.2465 L-Threonine + 0.000223 10-Formyltetrahydrofolate + 0.000223 Chorismate + 0.000223 Riboflavin + 0.02561 dGTP + 0.007519 Mg + 0.006744 Spermidine + 0.2823 L-Isoleucine + 0.000223 5-Methyltetrahydrofolate + 0.02561 dCTP + 0.02481 TTP + 0.000223 Siroheme + 5.5e-05 Bactoprenyl diphosphate + 0.006767 Fe2+ + 0.006767 fe3 + 0.001345 two linked disacharide tripeptide murein units (uncrosslinked, middle of chain) + 0.000605 two disacharide linked murein units, tripeptide crosslinked tetrapeptide (A2pm->D-ala) (middle of chain) + 0.005381 two linked disacharide tetrapeptide murein units (uncrosslinked, middle of chain) + 0.005448 two disacharide linked murein units, tetrapeptide corsslinked tetrapeptide (A2pm->D-ala) (middle of chain) + 0.000673 three disacharide linked murein units (tetrapeptide crosslinked tetrapeptide (A2pm->D-ala) & tetrapeptide corsslinked tetrapeptide (A2pm->D-ala)) (middle of chain) -> 59.81 ADP + 58.8062 Phosphate + 0.7498 PPi + 59.81 H+ + Biomass  (cytosol)

13. 2,3-Diaminopropionate ammonia-lyase, EC 4.3.1.15
   H2O + H+ + 2,3-Diaminopropionate -> 2 NH3 + Pyruvate  (cytosol)

14. pyruvate:[dihydrolipoyllysine-residue, EC 1.2.4.1
   Pyruvate + H+ + Lipoamide -> CO2 + S-Acetyldihydrolipoamide  (cytosol)

15. L-2,4-Diaminobutanoate:pyruvate aminotransferase, EC 2.6.1.46
   Pyruvate + L-2,4-Diaminobutyrate <-> L-Alanine + L-Aspartate4-semialdehyde  (cytosol)

16. N-Acetylmuramoyl-Ala amidohydrolase, EC 3.5.1.28
   H2O + N-Acetylmuramoyl-Ala <-> L-Alanine + N-Acetyl-D-muramoate  (cytosol)

17. g-glutamyltransferase, EC 2.3.2.2
   L-Alanine + GSH <-> Cys-Gly + 5-L-Glutamyl-L-alanine  (cytosol)

18. N-Acetylmuramoyl-Ala amidohydrolase, EC 3.5.1.28
   H2O + N-Acetylmuramoyl-Ala <-> L-Alanine + N-Acetylmuramate  (cytosol)

19. 2-Acetolactate pyruvate-lyase (carboxylating), EC 2.2.1.6
   TPP + ALCTT <-> Pyruvate + 2-Hydroxyethyl-ThPP  (cytosol)

20. (2S)-2-{[1-(R)-carboxyethyl]amino}pentanoate dehydrogenase (NAD+,, EC 1.5.1.28
   NADH + Pyruvate + H+ + L-Norvaline -> H2O + NAD + (2S)-2-{[1-(R)-Carboxyethyl]amino}pentanoate  (cytosol)

21. rxn05938, EC 1.2.7.1
   CoA + Pyruvate + Oxidizedferredoxin -> CO2 + Acetyl-CoA + H+ + Reducedferredoxin  (cytosol)

22. Acetyl-CoA:maltose O-acetyltransferase, EC 2.3.1.79
   Acetyl-CoA + Maltose -> CoA + Acetyl-maltose  (cytosol)

23. Acyl-CoA:acetate CoA-transferase, EC 2.8.3.8
   Acetate + Acyl-CoA <-> Acetyl-CoA + Alkanate  (cytosol)

24. Acyl-CoA:beta-D-galactoside 6-acetyltransferase, EC 2.3.1.18
   Acetyl-CoA + beta-D-Galactoside -> CoA + 6-Acetyl-beta-D-galactoside  (cytosol)

25. Acetyl-CoA:carbon-dioxide ligase (ADP-forming), EC 6.4.1.2
   Acetyl-CoA + Carboxybiotin-carboxyl-carrier protein -> Malonyl-CoA + Holo-[carboxylase]  (cytosol)

26. biotin-carboxyl-carrier-protein:carbon-dioxide ligase (ADP-forming), EC 6.3.4.14
   ATP + H2CO3 + Holo-[carboxylase] <-> ADP + Phosphate + H+ + Carboxybiotin-carboxyl-carrier protein  (cytosol)

27. Acetyl-CoA:heparan-alpha-D-glucosaminide N-acetyltransferase, EC 2.3.1.78
   Acetyl-CoA + Heparan sulfate alpha-D-glucosaminide <-> CoA + Heparan sulfate N-acetyl-alpha-D-glucosaminide  (cytosol)

28. D-glucose O-acetyltransferase, EC 2.3.1.79
   Acetyl-CoA + D-Glucose -> CoA + 6-Acetyl-D-glucose  (cytosol)

29. Acetyl-CoA:hexanoate-CoA transferase, EC 2.8.3.8
   Acetyl-CoA + Hexanoate <-> Acetate + Hexanoyl-CoA  (cytosol)

30. Spermidine acetyltransferase (N8), EC 2.3.1.57
   Acetyl-CoA + Spermidine -> CoA + H+ + N8-Acetylspermidine  (cytosol)

31. Spermidine acetyltransferase (spermine), EC 2.3.1.57
   2 Acetyl-CoA + Spermine -> 2 CoA + 2 H+ + N1,N12-Diacetylspermine  (cytosol)

32. Acetyl-CoA:histone acetyltransferase, EC 2.3.1.48
   Acetyl-CoA + Histone-L-lysine -> CoA + Acetylhistone  (cytosol)

33. acetyl-CoA:phosphinothricin N-acetyltransferase, EC 2.3.1.183
   Acetyl-CoA + Phosphinothricin <-> CoA + N-Acetylphinothricin  (cytosol)

34. L-Glutamate:ferredoxin oxidoreductase (transaminating), EC 1.4.7.1
   2 L-Glutamate + Oxidizedferredoxin <-> 2-Oxoglutarate + L-Glutamine + 2 H+ + Reducedferredoxin  (cytosol)

35. 4-Hydroxy-L-glutamate:2-oxoglutarate aminotransferase, EC 2.6.1.23, 2.6.1.1
   2-Oxoglutarate + 4-Hydroxy-L-glutamate <-> L-Glutamate + 4-Hydroxy-2-oxoglutarate  (cytosol)

36. 10-Formyltetrahydrofolate:L-glutamate ligase (ADP-forming), EC 6.3.2.12, 6.3.2.17
   ATP + L-Glutamate + 10-Formyltetrahydrofolate -> ADP + Phosphate + H+ + 10-Formyl-THF-L-glutamate  (cytosol)

37. 10-Formyltetrahydrofolyl L-glutamate:L-glutamate gamma-ligase, EC 6.3.2.17
   ATP + L-Glutamate + 10-Formyl-THF-L-glutamate -> ADP + Phosphate + H+ + 10-Formyl-THF-polyglutamate  (cytosol)

38. Aromatic-amino-acid:2-oxoglutarate aminotransferase, EC 2.6.1.57
   L-Glutamate + Aromatic oxo acid -> 2-Oxoglutarate + 3 H+ + Aromatic amino acid  (cytosol)

39. Oxalosuccinate:NADP+ oxidoreductase (decarboxylating), EC 1.1.1.42
   NADPH + CO2 + 2-Oxoglutarate -> NADP + 2 H+ + Oxalosuccinate  (cytosol)

40. 2-oxoglutarate synthase (rev), EC 1.2.7.3
   CO2 + H+ + Succinyl-CoA + Reducedferredoxin <-> CoA + 2-Oxoglutarate + Oxidizedferredoxin  (cytosol)

41. rxn11732, EC 1.1.1.95
   NADH + 2-Oxoglutarate + H+ -> NAD + 2-Hydroxyglutarate  (cytosol)

42. Reduced ferredoxin:H+ oxidoreductase, EC 1.12.7.2
   2 Oxidizedferredoxin + H2 -> 2 H+ + 2 Reducedferredoxin  (cytosol)

43. Ferredoxin:NADP+ oxidoreductase, EC 1.18.1.2
   NADP + H+ + Reducedferredoxin <-> NADPH + Oxidizedferredoxin  (cytosol)

44. 2-oxobutanoate:ferredoxin 2-oxidoreductase (CoA-propionylating), EC 1.2.7.1, 1.2.7.2
   CoA + 2-Oxobutyrate + Oxidizedferredoxin <-> CO2 + H+ + Propionyl-CoA + Reducedferredoxin  (cytosol)

45. 3-(indol-3-yl)pyruvate:ferredoxin oxidoreductase, EC 1.2.7.8
   CO2 + H+ + S-2-(Indol-3-yl)acetyl-CoA + Reducedferredoxin -> CoA + Indolepyruvate + Oxidizedferredoxin  (cytosol)

46. (5-Glutamyl)-peptide:amino-acid 5-glutamyltransferase, EC 2.3.2.2
   L-Glutamate + H+ + L-3-Cyanoalanine -> H2O + CO2 + gamma-Glutamyl-3-aminopropiononitrile  (cytosol)

47. (5-Glutamyl)-peptide:amino-acid 5-glutamyltransferase, EC 2.3.2.2
   H2O + R-S-Glutathione <-> L-Glutamate + R-S-Alanylglycine  (cytosol)

48. Phosphoenolpyruvate:protein-L-histidine N-pros-phosphotransferase, EC 2.7.3.9
   Pyruvate + H+ + Protein N-pros-phosphohistidine -> Phosphoenolpyruvate + Protein histidine  (cytosol)

49. CTP:pyruvate O2-phosphotransferase, EC 2.7.1.40
   Phosphoenolpyruvate + CDP -> Pyruvate + CTP  (cytosol)

50. PDH2, EC 1.2.7.1
   CoA + Pyruvate + FMN + H+ -> CO2 + Acetyl-CoA + FMNH2  (cytosol)

51. TMDSf, EC 2.1.1.45
   5-10-Methylenetetrahydrofolate + dUMP + FMNH2 <-> FMN + Tetrahydrofolate + dTMP  (cytosol)

52. glycine-cleavage system (lipoamide) irreversible, mitochondrial, EC 2.1.2.10
   Tetrahydrofolate + S-aminomethyldihydrolipoamide <-> NH3 + 5-10-Methylenetetrahydrofolate + Dihydrolipoamide  (cytosol)

53. 5-Methyltetrahyfrofolate:(acceptor) oxidoreductase, EC 1.5.1.20, 1.7.99.5
   5-10-Methylenetetrahydrofolate + FADH2 <-> FAD + 5-Methyltetrahydrofolate  (cytosol)

54. Dihydrolipoamide:NAD+ oxidoreductase, EC 1.8.1.4
   NAD + Dihydrolipoamide <-> NADH + H+ + Lipoamide  (cytosol)

55. glycine-cleavage complex (lipoamide), mitochondrial, EC 1.4.4.2
   Glycine + H+ + Lipoamide <-> CO2 + S-aminomethyldihydrolipoamide  (cytosol)

56. rxn90004, EC 2.7.1.40
   Pyruvate + dCTP <-> Phosphoenolpyruvate + dCDP  (cytosol)

57. UTP:pyruvate O2-phosphotransferase, EC 2.7.1.40
   UDP + Phosphoenolpyruvate -> Pyruvate + UTP  (cytosol)

58. rxn90005, EC 2.7.1.40
   Pyruvate + TTP <-> Phosphoenolpyruvate + dTDP  (cytosol)

59. ITP:pyruvate O2-phosphotransferase, EC 2.7.1.40
   Phosphoenolpyruvate + IDP -> Pyruvate + ITP  (cytosol)

60. ITP:D-fructose-6-phosphate 1-phosphotransferase, EC 2.7.1.11
   ITP + D-fructose-6-phosphate -> IDP + D-fructose-1,6-bisphosphate  (cytosol)

61. adentylate kinase (ITP), EC 2.7.4.3
   AMP + ITP <-> ADP + IDP  (cytosol)

62. ITP:Sedoheptulose 7-phosphate 1-phosphotransferase, EC 2.7.1.11
   ITP + Sedoheptulose7-phosphate -> IDP + Sedoheptulose 1,7-bisphosphate  (cytosol)

63. UTP:D-fructose-6-phosphate 1-phosphotransferase, EC 2.7.1.11
   UTP + D-fructose-6-phosphate -> UDP + D-fructose-1,6-bisphosphate  (cytosol)

64. UTP:Sedoheptulose 7-phosphate 1-phosphotransferase, EC 2.7.1.11
   UTP + Sedoheptulose7-phosphate -> UDP + Sedoheptulose 1,7-bisphosphate  (cytosol)

65. UDP-N-acetylglucosamine diphosphorylase, EC 2.7.7.23
   UTP + N-Acetyl-D-glucosamine1-phosphate <-> PPi + UDP-N-acetyl-D-galactosamine  (cytosol)

66. UDP-N-acetyl-D-galactosamine pyrophosphohydrolase (periplasm), EC 3.6.1.45
   H2O + UDP-N-acetyl-D-galactosamine -> UMP + N-Acetyl-D-galactosamine 1-phosphate  (cytosol)

67. UDPMurAc(oyl-L-Ala-D-gamma-Glu-L-Lys-D-Ala-D-Ala):undecaprenyl-, EC 2.7.8.13
   Undecaprenylphosphate + UDP-N-acetylmuramoyl-L-alanyl-D-glutamyl-L-lysyl-D-alanyl-D-alanine <-> UMP + N-acetylmuramoyl-L-alanyl-D-glutamyl-L-lysyl-D-alanyl-D-alanine-diphosphoundecaprenol  (cytosol)

68. UDP-N-acetylglucosamine-N-acetylmuramyl-(pentapeptide)pyrophosphoryl-undecaprenol N-acetylglucosamine transferase, EC 2.4.1.227
   UDP-N-acetylglucosamine + N-acetylmuramoyl-L-alanyl-D-glutamyl-L-lysyl-D-alanyl-D-alanine-diphosphoundecaprenol <-> UDP + Undecaprenyl-diphospho-N-acetylmuramoyl-(N-acetylglucosamine)-L-alanyl-D-glutamyl-L-lysyl-D-alanyl-D-alanine  (cytosol)

69. Undecaprenyl-diphospho-N-acetylmuramoyl-(N-acetylglucosamine)-, EC 6.3.1.2
   ATP + NH3 + Undecaprenyl-diphospho-N-acetylmuramoyl-(N-acetylglucosamine)-L-alanyl-D-glutamyl-L-lysyl-D-alanyl-D-alanine -> ADP + Phosphate + H+ + Undecaprenyl-diphospho-N-acetylmuramoyl-(N-acetylglucosamine)-L-alanyl-D-glutaminyl-L-lysyl-D-alanyl-D-alanine  (cytosol)

70. CTP:D-fructose-6-phosphate 1-phosphotransferase, EC 2.7.1.11
   CTP + D-fructose-6-phosphate -> CDP + D-fructose-1,6-bisphosphate  (cytosol)

71. CTP:Sedoheptulose 7-phosphate 1-phosphotransferase, EC 2.7.1.11
   CTP + Sedoheptulose7-phosphate -> CDP + Sedoheptulose 1,7-bisphosphate  (cytosol)

72. CDP-diacylglycerol synthetase (n-C12:0), EC 2.7.7.41
   CTP + 1,2-didodecanoyl-sn-glycerol 3-phosphate <-> PPi + CDP-1,2-didodecanoylglycerol  (cytosol)

73. Phosphatidylglycerol synthase (n-C12:0), EC 2.7.8.5
   Glycerol-3-phosphate + CDP-1,2-didodecanoylglycerol <-> CMP + Phosphatidylglycerophosphate didodecanoyl  (cytosol)

74. phosphatidylglycerol phosphate phosphatase (n-C14:0), EC 3.1.3.27
   H2O + Phosphatidylglycerophosphate didodecanoyl -> Phosphate + H+ + Phosphatidylglycerol didodecanoyl  (cytosol)

75. Phosphatidylserine syntase (n-C12:0), EC 2.7.8.8
   L-Serine + CDP-1,2-didodecanoylglycerol -> CMP + H+ + phosphatidylserine didodecanoyl  (cytosol)

76. Phosphatidylserine decarboxylase (n-C12:0), EC 4.1.1.65
   2 H+ + phosphatidylserine didodecanoyl <-> CO2 + phosphatidylethanolamine didodecanoyl  (cytosol)

77. CDP-diacylglycerol synthetase (n-C14:0), EC 2.7.7.41
   CTP + 1,2-ditetradecanoyl-sn-glycerol 3-phosphate <-> PPi + CDP-1,2-ditetradecanoylglycerol  (cytosol)

78. Phosphatidylglycerol synthase (n-C14:0), EC 2.7.8.5
   Glycerol-3-phosphate + CDP-1,2-ditetradecanoylglycerol <-> CMP + Phosphatidylglycerophosphate ditetradecanoyl  (cytosol)

79. phosphatidylglycerol phosphate phosphatase (n-C14:0), EC 3.1.3.27
   H2O + Phosphatidylglycerophosphate ditetradecanoyl -> Phosphate + H+ + Phosphatidylglycerol ditetradecanoyl  (cytosol)

80. Phosphatidylserine syntase (n-C14:0), EC 2.7.8.8
   L-Serine + CDP-1,2-ditetradecanoylglycerol -> CMP + H+ + phosphatidylserine ditetradecanoyl  (cytosol)

81. Phosphatidylserine decarboxylase (n-C14:0), EC 4.1.1.65
   2 H+ + phosphatidylserine ditetradecanoyl <-> CO2 + phosphatidylethanolamine ditetradecanoyl  (cytosol)

82. CDP-diacylglycerol synthetase (n-C14:1), EC 2.7.7.41
   CTP + 1,2-ditetradec-7-enoyl-sn-glycerol 3-phosphate <-> PPi + CDP-1,2-ditetradec-7-enoylglycerol  (cytosol)

83. Phosphatidylglycerol synthase (n-C14:1), EC 2.7.8.5
   Glycerol-3-phosphate + CDP-1,2-ditetradec-7-enoylglycerol <-> CMP + Phosphatidylglycerophosphate ditetradec-7-enoyl  (cytosol)

84. phosphatidylglycerol phosphate phosphatase (n-C14:1), EC 3.1.3.27
   H2O + Phosphatidylglycerophosphate ditetradec-7-enoyl -> Phosphate + H+ + Phosphatidylglycerol ditetradec-7-enoyl  (cytosol)

85. Phosphatidylserine syntase (n-C14:1), EC 2.7.8.8
   L-Serine + CDP-1,2-ditetradec-7-enoylglycerol -> CMP + H+ + phosphatidylserine ditetradec-7-enoyl  (cytosol)

86. Phosphatidylserine decarboxylase (n-C14:1), EC 4.1.1.65
   2 H+ + phosphatidylserine ditetradec-7-enoyl <-> CO2 + phosphatidylethanolamine ditetradec-7-enoyl  (cytosol)

87. CDP-diacylglycerol synthetase (n-C16:0), EC 2.7.7.41
   CTP + 1,2-dihexadecanoyl-sn-glycerol 3-phosphate <-> PPi + CDP-1,2-dihexadecanoylglycerol  (cytosol)

88. Phosphatidylglycerol synthase (n-C16:0), EC 2.7.8.5
   Glycerol-3-phosphate + CDP-1,2-dihexadecanoylglycerol -> CMP + Phosphatidylglycerophosphate dihexadecanoyl  (cytosol)

89. phosphatidylglycerol phosphate phosphatase (n-C16:0), EC 3.1.3.27
   H2O + Phosphatidylglycerophosphate dihexadecanoyl -> Phosphate + H+ + Phosphatidylglycerol dihexadecanoyl  (cytosol)

90. Phosphatidylserine syntase (n-C16:0), EC 2.7.8.8
   L-Serine + CDP-1,2-dihexadecanoylglycerol -> CMP + H+ + phosphatidylserine dihexadecanoyl  (cytosol)

91. Phosphatidylserine decarboxylase (n-C16:0), EC 4.1.1.65
   2 H+ + phosphatidylserine dihexadecanoyl <-> CO2 + phosphatidylethanolamine dihexadecanoyl  (cytosol)

92. CDP-diacylglycerol synthetase (n-C16:1), EC 2.7.7.41
   CTP + 1,2-dihexadec-9-enoyl-sn-glycerol 3-phosphate <-> PPi + CDP-1,2-dihexadec-9-enoylglycerol  (cytosol)

93. Phosphatidylglycerol synthase (n-C16:1), EC 2.7.8.5
   Glycerol-3-phosphate + CDP-1,2-dihexadec-9-enoylglycerol <-> CMP + Phosphatidylglycerophosphate dihexadec-9-enoyl  (cytosol)

94. phosphatidylglycerol phosphate phosphatase (n-C16:1), EC 3.1.3.27
   H2O + Phosphatidylglycerophosphate dihexadec-9-enoyl -> Phosphate + H+ + Phosphatidylglycerol dihexadec-9-enoyl  (cytosol)

95. Phosphatidylserine syntase (n-C16:1), EC 2.7.8.8
   L-Serine + CDP-1,2-dihexadec-9-enoylglycerol -> CMP + H+ + phosphatidylserine dihexadec-9-enoyl  (cytosol)

96. Phosphatidylserine decarboxylase (n-C16:1), EC 4.1.1.65
   2 H+ + phosphatidylserine dihexadec-9-enoyl <-> CO2 + phosphatidylethanolamine dihexadec-9enoyl  (cytosol)

97. CDP-diacylglycerol synthetase (n-C18:0), EC 2.7.7.41
   CTP + 1,2-dioctadecanoyl-sn-glycerol 3-phosphate <-> PPi + CDP-1,2-dioctadecanoylglycerol  (cytosol)

98. Phosphatidylglycerol synthase (n-C18:0), EC 2.7.8.5
   Glycerol-3-phosphate + CDP-1,2-dioctadecanoylglycerol <-> CMP + Phosphatidylglycerophosphate dioctadecanoyl  (cytosol)

99. phosphatidylglycerol phosphate phosphatase (n-C18:0), EC 3.1.3.27
   H2O + Phosphatidylglycerophosphate dioctadecanoyl -> Phosphate + H+ + Phosphatidylglycerol dioctadecanoyl  (cytosol)

100. Phosphatidylserine syntase (n-C18:0), EC 2.7.8.8
   L-Serine + CDP-1,2-dioctadecanoylglycerol -> CMP + H+ + phosphatidylserine dioctadecanoyl  (cytosol)

101. Phosphatidylserine decarboxylase (n-C18:0), EC 4.1.1.65
   2 H+ + phosphatidylserine dioctadecanoyl <-> CO2 + phosphatidylethanolamine dioctadecanoyl  (cytosol)

102. CDP-diacylglycerol synthetase (n-C18:1), EC 2.7.7.41
   CTP + 1,2-dioctadec-11-enoyl-sn-glycerol 3-phosphate <-> PPi + CDP-1,2-dioctadec-11-enoylglycerol  (cytosol)

103. Phosphatidylglycerol synthase (n-C18:1), EC 2.7.8.5
   Glycerol-3-phosphate + CDP-1,2-dioctadec-11-enoylglycerol <-> CMP + Phosphatidylglycerophosphate dioctadec-11-enoyl  (cytosol)

104. phosphatidylglycerol phosphate phosphatase (n-C18:1), EC 3.1.3.27
   H2O + Phosphatidylglycerophosphate dioctadec-11-enoyl -> Phosphate + H+ + Phosphatidylglycerol dioctadec-11-enoyl  (cytosol)

105. Phosphatidylserine syntase (n-C18:1), EC 2.7.8.8
   L-Serine + CDP-1,2-dioctadec-11-enoylglycerol -> CMP + H+ + phosphatidylserine dioctadec-11-enoyl  (cytosol)

106. Phosphatidylserine decarboxylase (n-C18:1), EC 4.1.1.65
   2 H+ + phosphatidylserine dioctadec-11-enoyl <-> CO2 + phosphatidylethanolamine dioctadec-11-enoyl  (cytosol)

107. ribonucleoside-triphosphate reductase (CTP) (flavodoxin)
   CTP + flavodoxin (reduced) <-> H2O + dCTP + flavodoxin (oxidized)  (cytosol)

108. flavodoxin reductase (NADPH), EC 1.18.1.2
   NADPH + H+ + flavodoxin (oxidized) <-> NADP + flavodoxin (reduced)  (cytosol)

109. ribonucleoside-triphosphate reductase (ATP) (flavodoxin)
   ATP + flavodoxin (reduced) <-> H2O + dATP + flavodoxin (oxidized)  (cytosol)

110. rxn90003, EC 2.7.2.3
   H+ + dATP + 3-Phosphoglycerate <-> dADP + 1,3-Bisphospho-D-glycerate  (cytosol)

111. rxn90002, EC 2.7.2.3
   H+ + 3-Phosphoglycerate + dGTP <-> 1,3-Bisphospho-D-glycerate + dGDP  (cytosol)

112. phosphopantothenate-cysteine ligase, EC 6.3.2.5
   CTP + L-Cysteine + 4-phosphopantothenate -> Phosphate + H+ + CDP + (R)-4'-Phosphopantothenoyl-L-cysteine  (cytosol)

113. isoheptadecanoyl-phosphatidate cytidylyltransferase, EC 2.7.7.41
   CTP + 1,2-diisoheptadecanoyl-sn-glycerol 3-phosphate <-> PPi + CDP-1,2-diisoheptadecanoylglycerol  (cytosol)

114. isoheptadecanoyl-CDPdiacylglycerol-serine O-phosphatidyltransferase, EC 2.7.8.8
   L-Serine + CDP-1,2-diisoheptadecanoylglycerol -> CMP + H+ + Diisoheptadecanoylphosphatidylserine  (cytosol)

115. isoheptadecanoyl-CDPdiacylglycerol:sn-glycerol-3-phosphate 3-phosphatidyltransferase, EC 2.7.8.5
   Glycerol-3-phosphate + CDP-1,2-diisoheptadecanoylglycerol -> CMP + Diisoheptadecanoylphosphatidylglycerophosphate  (cytosol)

116. isoheptadecanoyl-Phosphatidylglycerophosphate phosphohydrolase, EC 3.1.3.27
   H2O + Diisoheptadecanoylphosphatidylglycerophosphate -> Phosphate + H+ + Diisoheptadecanoylphosphatidylglycerol  (cytosol)

117. anteisoheptadecanoyl-phosphatidate cytidylyltransferase, EC 2.7.7.41
   CTP + 1,2-dianteisoheptadecanoyl-sn-glycerol 3-phosphate <-> PPi + CDP-1,2-dianteisoheptadecanoylglycerol  (cytosol)

118. anteisoheptadecanoyl-CDPdiacylglycerol-serine O-phosphatidyltransferase, EC 2.7.8.8
   L-Serine + CDP-1,2-dianteisoheptadecanoylglycerol -> CMP + H+ + Dianteisoheptadecanoylphosphatidylserine  (cytosol)

119. anteisoheptadecanoyl-CDPdiacylglycerol:sn-glycerol-3-phosphate 3-phosphatidyltransferase, EC 2.7.8.5
   Glycerol-3-phosphate + CDP-1,2-dianteisoheptadecanoylglycerol -> CMP + Dianteisoheptadecanoylphosphatidylglycerophosphate  (cytosol)

120. anteisoheptadecanoyl-Phosphatidylglycerophosphate phosphohydrolase, EC 3.1.3.27
   H2O + Dianteisoheptadecanoylphosphatidylglycerophosphate -> Phosphate + H+ + Dianteisoheptadecanoylphosphatidylglycerol  (cytosol)

121. isotetradecanoyl-phosphatidate cytidylyltransferase, EC 2.7.7.41
   CTP + 1,2-diisotetradecanoyl-sn-glycerol 3-phosphate <-> PPi + CDP-1,2-diisotetradecanoylglycerol  (cytosol)

122. isotetradecanoyl-CDPdiacylglycerol-serine O-phosphatidyltransferase, EC 2.7.8.8
   L-Serine + CDP-1,2-diisotetradecanoylglycerol -> CMP + H+ + Diisotetradecanoylphosphatidylserine  (cytosol)

123. isotetradecanoyl-CDPdiacylglycerol:sn-glycerol-3-phosphate 3-phosphatidyltransferase, EC 2.7.8.5
   Glycerol-3-phosphate + CDP-1,2-diisotetradecanoylglycerol -> CMP + Diisotetradecanoylphosphatidylglycerophosphate  (cytosol)

124. isotetradecanoyl-Phosphatidylglycerophosphate phosphohydrolase, EC 3.1.3.27
   H2O + Diisotetradecanoylphosphatidylglycerophosphate -> Phosphate + H+ + Diisotetradecanoylphosphatidylglycerol  (cytosol)

125. isopentadecanoyl-phosphatidate cytidylyltransferase, EC 2.7.7.41
   CTP + 1,2-diisopentadecanoyl-sn-glycerol 3-phosphate <-> PPi + CDP-1,2-diisopentadecanoylglycerol  (cytosol)

126. isopentadecanoyl-CDPdiacylglycerol-serine O-phosphatidyltransferase, EC 2.7.8.8
   L-Serine + CDP-1,2-diisopentadecanoylglycerol -> CMP + H+ + Diisopentadecanoylphosphatidylserine  (cytosol)

127. isopentadecanoyl-CDPdiacylglycerol:sn-glycerol-3-phosphate 3-phosphatidyltransferase, EC 2.7.8.5
   Glycerol-3-phosphate + CDP-1,2-diisopentadecanoylglycerol -> CMP + Diisopentadecanoylphosphatidylglycerophosphate  (cytosol)

128. isopentadecanoyl-Phosphatidylglycerophosphate phosphohydrolase, EC 3.1.3.27
   H2O + Diisopentadecanoylphosphatidylglycerophosphate -> Phosphate + H+ + Diisopentadecanoylphosphatidylglycerol  (cytosol)

129. anteisopentadecanoyl-phosphatidate cytidylyltransferase, EC 2.7.7.41
   CTP + 1,2-dianteisopentadecanoyl-sn-glycerol 3-phosphate <-> PPi + CDP-1,2-dianteisopentadecanoylglycerol  (cytosol)

130. anteisopentadecanoyl-CDPdiacylglycerol-serine O-phosphatidyltransferase, EC 2.7.8.8
   L-Serine + CDP-1,2-dianteisopentadecanoylglycerol -> CMP + H+ + Dianteisopentadecanoylphosphatidylserine  (cytosol)

131. anteisopentadecanoyl-CDPdiacylglycerol:sn-glycerol-3-phosphate 3-phosphatidyltransferase, EC 2.7.8.5
   Glycerol-3-phosphate + CDP-1,2-dianteisopentadecanoylglycerol -> CMP + Dianteisopentadecanoylphosphatidylglycerophosphate  (cytosol)

132. anteisopentadecanoyl-Phosphatidylglycerophosphate phosphohydrolase, EC 3.1.3.27
   H2O + Dianteisopentadecanoylphosphatidylglycerophosphate -> Phosphate + H+ + Dianteisopentadecanoylphosphatidylglycerol  (cytosol)

133. isohexadecanoyl-phosphatidate cytidylyltransferase, EC 2.7.7.41
   CTP + 1,2-diisohexadecanoyl-sn-glycerol 3-phosphate <-> PPi + CDP-1,2-diisohexadecanoylglycerol  (cytosol)

134. isohexadecanoyl-CDPdiacylglycerol-serine O-phosphatidyltransferase, EC 2.7.8.8
   L-Serine + CDP-1,2-diisohexadecanoylglycerol -> CMP + H+ + Diisohexadecanoylphosphatidylserine  (cytosol)

135. isohexadecanoyl-CDPdiacylglycerol:sn-glycerol-3-phosphate 3-phosphatidyltransferase, EC 2.7.8.5
   Glycerol-3-phosphate + CDP-1,2-diisohexadecanoylglycerol -> CMP + Diisohexadecanoylphosphatidylglycerophosphate  (cytosol)

136. isohexadecanoyl-Phosphatidylglycerophosphate phosphohydrolase, EC 3.1.3.27
   H2O + Diisohexadecanoylphosphatidylglycerophosphate -> Phosphate + H+ + Diisohexadecanoylphosphatidylglycerol  (cytosol)

137. (S)-2-Aceto-2-hydroxybutanoate pyruvate-lyase (carboxylating), EC 2.2.1.6
   2-Oxobutyrate + 2-Hydroxyethyl-ThPP -> TPP + 2-Aceto-2-hydroxybutanoate  (cytosol)

138. D-xylulose-5-phosphate:thiamin diphosphate, EC 2.2.1.1, 2.2.1.3
   TPP + D-Xylulose5-phosphate <-> Glyceraldehyde3-phosphate + 2-(1,2-Dihydroxyethyl)-TPP  (cytosol)

139. D-Sedoheptulose-7-phosphate:thiamin diphosphate, EC 2.2.1.1
   TPP + Sedoheptulose7-phosphate <-> ribose-5-phosphate + 2-(1,2-Dihydroxyethyl)-TPP  (cytosol)

140. thiamin diphosphatase, extracellular, EC 3.1.3.2
   2 H2O + TPP -> 2 Phosphate + 2 H+ + Thiamin  (cytosol)

141. Acetamide amidohydrolase, EC 3.5.1.4
   H2O + Acetamide -> NH3 + Acetate  (cytosol)

142. D-Mannitol-1-phosphate:NAD+ 5-oxidoreductase, EC 1.1.1.17
   NAD + D-mannitol-1-phosphate <-> NADH + H+ + D-fructose-6-phosphate  (cytosol)

143. Pyrophosphate:D-fructose-6-phosphate 1-phosphotransferase, EC 2.7.1.90
   PPi + D-fructose-6-phosphate -> Phosphate + H+ + D-fructose-1,6-bisphosphate  (cytosol)

144. D-Glucose-6-phosphate ketol-isomerase, EC 5.3.1.9
   D-glucose-6-phosphate <-> D-fructose-6-phosphate  (cytosol)

145. D-Mannose-6-phosphate ketol-isomerase, EC 5.3.1.8
   D-mannose-6-phosphate <-> D-fructose-6-phosphate  (cytosol)

146. ATP:D-fructose 6-phosphotransferase, EC 2.7.1.1, 2.7.1.4
   ATP + D-Fructose -> ADP + D-fructose-6-phosphate  (cytosol)

147. trans-1,2-dihydrobenzene-1,2-diol:NADP+ oxidoreductase, EC 1.3.1.20
   NADP + trans-1,2-Dihydrobenzene-1,2-diol -> NADPH + H+ + Catechol  (cytosol)

148. Glycerophosphodiester glycerophosphohydrolase, EC 3.1.4.46
   H2O + Glycerophosphodiester -> Alcohol + Glycerol-3-phosphate  (cytosol)

149. thiol-containing-reductant:hydroperoxide oxidoreductase, EC 1.11.1.15
   H2O + Alcohol + R-S-S-R -> 2 RSH + ROOH  (cytosol)

150. thiol-containing-reductant:hydroperoxide oxidoreductase, EC 1.11.1.15
   2 RSH + ROOH <-> H2O + ROH + R-S-S-R  (cytosol)